A KEGG organism pathway
Organism: Mycoplasmopsis fermentans PG18 (Prokaryotes > Bacteria > Mycoplasmatota > Mycoplasmopsis) (part 2 of 2)
Derived from the reference map by orthology, which does not show that the pathway is active here.

Further reactions
- Tetrahydrofolate <=> 10-Formyltetrahydrofolate. L-Methionyl-tRNA + 10-Formyltetrahydrofolate <=> Tetrahydrofolate + N-Formylmethionyl-tRNA (R03940, EC 2.1.2.9). Catalysed by methionyl-tRNA formyltransferase: MBIO_0047.
- Adenosine <=> Adenine. Adenosine + Orthophosphate <=> Adenine + alpha-D-Ribose 1-phosphate (R01561, EC 2.4.2.1). Catalysed by purine-nucleoside phosphorylase: MBIO_0421, MBIO_0773.
- AMP <=> Adenine. AMP + Diphosphate <=> Adenine + 5-Phospho-alpha-D-ribose 1-diphosphate (R00190, EC 2.4.2.7). Catalysed by adenine phosphoribosyltransferase: MBIO_0137.
- P1,P4-Bis(5'-adenosyl)tetraphosphate <=> ATP. P1,P4-Bis(5'-adenosyl)tetraphosphate + H2O <=> ATP + AMP (R00184, EC 3.6.1.17). Catalysed by bis(5'-nucleosidyl)-tetraphosphatase: MBIO_0857.
- dATP <=> dADP. dATP + Pyruvate <=> dADP + Phosphoenolpyruvate (R01138, EC 2.7.1.40). Catalysed by pyruvate kinase: MBIO_0233.
- dADP <=> dAMP. ATP + dAMP <=> ADP + dADP (R01547, EC 2.7.4.3). Catalysed by adenylate kinase: MBIO_0801.
- Deoxyadenosine <=> Adenine. Deoxyadenosine + Orthophosphate <=> Adenine + 2-Deoxy-D-ribose 1-phosphate (R02557, EC 2.4.2.1). Catalysed by purine-nucleoside phosphorylase: MBIO_0421, MBIO_0773.
- 1-(5'-Phosphoribosyl)-5-amino-4-imidazolecarboxamide <=> 5-Amino-4-imidazolecarboxyamide. 1-(5'-Phosphoribosyl)-5-amino-4-imidazolecarboxamide + Diphosphate <=> 5-Amino-4-imidazolecarboxyamide + 5-Phospho-alpha-D-ribose 1-diphosphate (R04378, EC 2.4.2.7). Catalysed by adenine phosphoribosyltransferase: MBIO_0137.
- Hypoxanthine <=> Deoxyinosine. Deoxyinosine + Orthophosphate <=> Hypoxanthine + 2-Deoxy-D-ribose 1-phosphate (R02748, EC 2.4.2.1). Catalysed by purine-nucleoside phosphorylase: MBIO_0421, MBIO_0773.
- IMP <=> Hypoxanthine. IMP + Diphosphate <=> Hypoxanthine + 5-Phospho-alpha-D-ribose 1-diphosphate (R01132, EC 2.4.2.8). Catalysed by hypoxanthine phosphoribosyltransferase: MBIO_0428.
- D-Fructose 1-phosphate <=> Glycerone phosphate. D-Fructose 1-phosphate <=> Glycerone phosphate + D-Glyceraldehyde (R02568, EC 4.1.2.13). Catalysed by fructose-bisphosphate aldolase, class II: MBIO_0231.
- D-Fructose 1-phosphate <=> D-Fructose 1,6-bisphosphate. ATP + D-Fructose 1-phosphate <=> ADP + D-Fructose 1,6-bisphosphate (R13203, EC 2.7.1.56). Catalysed by 1-phosphofructokinase: MBIO_0848.
- D-Fructose <=> D-Fructose 1-phosphate. Protein N(pi)-phospho-L-histidine + D-Fructose <=> Protein histidine + D-Fructose 1-phosphate (R03232, EC 2.7.1.202). Catalysed by fructose PTS system EIIA component: MBIO_0464; fructose PTS system EIIBC or EIIC component: MBIO_0846.
- beta-D-Glucose <=> beta-D-Glucose 6-phosphate. ATP + beta-D-Glucose <=> ADP + beta-D-Glucose 6-phosphate (R01600, EC 2.7.1.2). Catalysed by glucokinase: MBIO_0731.
- alpha-D-Glucose 6-phosphate <=> alpha-D-Glucose. Protein N(pi)-phospho-L-histidine + D-Glucose <=> Protein histidine + alpha-D-Glucose 6-phosphate (R02738, EC 2.7.1.199). Catalysed by glucose PTS system EIICB or EIICBA component: MBIO_0459; glucose PTS system EIICBA or EIICB component: MBIO_0646.
- Cytidine <=> Uridine. Cytidine + H2O <=> Uridine + Ammonia (R01878, EC 3.5.4.5). Catalysed by cytidine deaminase: MBIO_0128.
- Cytidine <=> Cytosine. Cytidine + Orthophosphate <=> Cytosine + alpha-D-Ribose 1-phosphate (R02296, EC 2.4.2.2). Catalysed by pyrimidine-nucleoside phosphorylase: MBIO_0420.
- CDP <=> CMP. ATP + CMP <=> ADP + CDP (R00512, EC 2.7.4.25). Catalysed by CMP/dCMP kinase: MBIO_0211.
- dUDP <=> dUMP. ATP + dUMP <=> ADP + dUDP (R02098, EC 2.7.4.9). Catalysed by dTMP kinase: MBIO_0767.
- dUMP <=> dCMP. dCMP + H2O <=> dUMP + Ammonia (R01663, EC 3.5.4.12). Catalysed by dCMP deaminase: MBIO_0674.
- L-Serine <=> 5,10-Methylenetetrahydromethanopterin. L-Serine + 5,6,7,8-Tetrahydromethanopterin <=> 5,10-Methylenetetrahydromethanopterin + Glycine + H2O (R09099, EC 2.1.2.1). Catalysed by glycine hydroxymethyltransferase: MBIO_0176.
- alpha-D-Ribose 1-phosphate <=> D-Ribose 5-phosphate (R01057, EC 5.4.2.2, 5.4.2.7). Catalysed by phosphoglucomutase: MBIO_0875; phosphopentomutase: MBIO_0057.
- UMP <=> Uracil. UMP + Diphosphate <=> Uracil + 5-Phospho-alpha-D-ribose 1-diphosphate (R00966, EC 2.4.2.9). Catalysed by uracil phosphoribosyltransferase: MBIO_0575.
- Thiamin diphosphate <=> Thiamin monophosphate. Thiamin diphosphate + H2O <=> Thiamin monophosphate + Orthophosphate (R00615, EC 3.6.1.-). Catalysed by ribosome biogenesis GTPase / thiamine phosphate phosphatase: MBIO_0508.
- Thiamin diphosphate <=> Thiamin triphosphate. Thiamin diphosphate + ADP <=> Thiamin triphosphate + AMP (R11319, EC 2.7.4.3). Catalysed by adenylate kinase: MBIO_0801.
- D-Glucuronolactone <=> D-Glucarate. D-Glucuronolactone + NAD+ + 2 H2O <=> D-Glucarate + NADH + H+ (R02957, EC 1.2.1.3). Catalysed by aldehyde dehydrogenase (NAD+): MBIO_0733.
- Indole-3-acetaldehyde <=> Indole-3-acetate. Indole-3-acetaldehyde + NAD+ + H2O <=> Indole-3-acetate + NADH + H+ (R02678, EC 1.2.1.3). Catalysed by aldehyde dehydrogenase (NAD+): MBIO_0733.
- Nicotinate D-ribonucleotide <=> Nicotinate. Nicotinate D-ribonucleotide + Diphosphate + ADP + Orthophosphate <=> Nicotinate + 5-Phospho-alpha-D-ribose 1-diphosphate + ATP + H2O + H+ (R01724, EC 6.3.4.21). Catalysed by nicotinate phosphoribosyltransferase: MBIO_0042.
- Nicotinate D-ribonucleoside <=> Nicotinate. Nicotinate D-ribonucleoside + Orthophosphate <=> Nicotinate + alpha-D-Ribose 1-phosphate + H+ (R02295, EC 2.4.2.1). Catalysed by purine-nucleoside phosphorylase: MBIO_0421, MBIO_0773.
- NAD+ <=> Nicotinamide. NAD+ + Histone N6-acetyl-L-lysine + H2O <=> Nicotinamide + Histone-L-lysine + O-Acetyl-ADP-ribose + H+ (R10633, EC 2.3.1.286). Catalysed by NAD-dependent protein deacetylase/lipoamidase: MBIO_0724.
- NAD+ <=> Nicotinamide. NAD+ + Protein N6-acetyl-L-lysine + H2O <=> Nicotinamide + Protein lysine + O-Acetyl-ADP-ribose + H+ (R10634, EC 2.3.1.286). Catalysed by NAD-dependent protein deacetylase/lipoamidase: MBIO_0724.
- dGDP <=> dGTP. dGTP + Pyruvate <=> dGDP + Phosphoenolpyruvate (R01858, EC 2.7.1.40). Catalysed by pyruvate kinase: MBIO_0233.
- dGDP <=> dGMP. ATP + dGMP <=> ADP + dGDP (R02090, EC 2.7.4.8). Catalysed by guanylate kinase: MBIO_0511.
- dCDP <=> dCMP. ATP + dCMP <=> ADP + dCDP (R01665, EC 2.7.4.25). Catalysed by CMP/dCMP kinase: MBIO_0211.
- L-Citrulline <=> L-Arginine. L-Arginine + H2O <=> L-Citrulline + Ammonia (R00552, EC 3.5.3.6). Catalysed by arginine deiminase: MBIO_0441.
- 2-Dehydro-3-deoxy-D-gluconate <=> (4S)-4,6-Dihydroxy-2,5-dioxohexanoate. 2-Dehydro-3-deoxy-D-gluconate + NAD+ <=> (4S)-4,6-Dihydroxy-2,5-dioxohexanoate + NADH + H+ (R01542, EC 1.1.1.127). Catalysed by 2-dehydro-3-deoxy-D-gluconate 5-dehydrogenase: MBIO_0036.
- Thymine <=> Thymidine. Thymidine + Orthophosphate <=> Thymine + 2-Deoxy-D-ribose 1-phosphate (R01570, EC 2.4.2.2). Catalysed by pyrimidine-nucleoside phosphorylase: MBIO_0420.
- Thymidine <=> dTMP. ATP + Thymidine <=> ADP + dTMP (R01567, EC 2.7.1.21). Catalysed by thymidine kinase: MBIO_0496.
- Propanoate <=> Propanoyl phosphate. ATP + Propanoate <=> ADP + Propanoyl phosphate (R01353, EC 2.7.2.1). Catalysed by acetate kinase: MBIO_0237.
- D-Tagatose 6-phosphate <=> D-Tagatose 1,6-bisphosphate. D-Tagatose 6-phosphate + ATP <=> D-Tagatose 1,6-bisphosphate + ADP (R03236, EC 2.7.1.11). Catalysed by 6-phosphofructokinase 1: MBIO_0422.
- D-Tagatose 6-phosphate <=> D-Tagatose 1,6-bisphosphate. CTP + D-Tagatose 6-phosphate <=> CDP + D-Tagatose 1,6-bisphosphate (R03237, EC 2.7.1.11). Catalysed by 6-phosphofructokinase 1: MBIO_0422.
- D-Tagatose 6-phosphate <=> D-Tagatose 1,6-bisphosphate. UTP + D-Tagatose 6-phosphate <=> UDP + D-Tagatose 1,6-bisphosphate (R03238, EC 2.7.1.11). Catalysed by 6-phosphofructokinase 1: MBIO_0422.
- D-Tagatose 6-phosphate <=> D-Tagatose 1,6-bisphosphate. ITP + D-Tagatose 6-phosphate <=> IDP + D-Tagatose 1,6-bisphosphate (R03239, EC 2.7.1.11). Catalysed by 6-phosphofructokinase 1: MBIO_0422.
- 4-Aminobutyraldehyde <=> 4-Aminobutanoate. 4-Aminobutyraldehyde + NADP+ + H2O <=> 4-Aminobutanoate + NADPH + H+ (R01986, EC 1.2.1.3). Catalysed by aldehyde dehydrogenase (NAD+): MBIO_0733.
- 4-Aminobutyraldehyde <=> 4-Aminobutanoate. 4-Aminobutyraldehyde + NAD+ + H2O <=> 4-Aminobutanoate + NADH + H+ (R02549, EC 1.2.1.3). Catalysed by aldehyde dehydrogenase (NAD+): MBIO_0733.
- 3,4-Dihydroxymandelaldehyde <=> 3,4-Dihydroxyphenylethyleneglycol. 3,4-Dihydroxyphenylethyleneglycol + NAD+ <=> 3,4-Dihydroxymandelaldehyde + NADH + H+ (R04880, EC 1.1.1.1). Catalysed by alcohol dehydrogenase, propanol-preferring: MBIO_0880.
- sn-Glycerol 3-phosphate <=> Glycerone phosphate. sn-Glycerol 3-phosphate + NAD+ <=> Glycerone phosphate + NADH + H+ (R00842, EC 1.1.1.94). Catalysed by glycerol-3-phosphate dehydrogenase (NAD(P)+): MBIO_0527.
- sn-Glycerol 3-phosphate <=> Glycerone phosphate. sn-Glycerol 3-phosphate + NADP+ <=> Glycerone phosphate + NADPH + H+ (R00844, EC 1.1.1.94). Catalysed by glycerol-3-phosphate dehydrogenase (NAD(P)+): MBIO_0527.
- sn-Glycerol 3-phosphate <=> 1-Acyl-sn-glycerol 3-phosphate. Acyl phosphate + sn-Glycerol 3-phosphate <=> 1-Acyl-sn-glycerol 3-phosphate + Orthophosphate (R12241, EC 2.3.1.275). Catalysed by acyl phosphate:glycerol-3-phosphate acyltransferase: MBIO_0600.
- N-Acetyl-D-glucosamine 6-phosphate <=> D-Glucosamine 6-phosphate. N-Acetyl-D-glucosamine 6-phosphate + H2O <=> D-Glucosamine 6-phosphate + Acetate (R02059, EC 3.5.1.25). Catalysed by N-acetylglucosamine-6-phosphate deacetylase: MBIO_0409.
- N-Acetyl-D-glucosamine 6-phosphate <=> N-Acetyl-D-mannosamine 6-phosphate (R02087, EC 5.1.3.9). Catalysed by N-acylglucosamine-6-phosphate 2-epimerase: MBIO_0458.
- 5-Dehydro-4-deoxy-D-glucuronate <=> (4S)-4,6-Dihydroxy-2,5-dioxohexanoate (R04383, EC 5.3.1.17). Catalysed by 4-deoxy-L-threo-5-hexosulose-uronate ketol-isomerase: MBIO_0029.
- CDP-diacylglycerol <=> Phosphatidylglycerophosphate. CDP-diacylglycerol + sn-Glycerol 3-phosphate <=> CMP + Phosphatidylglycerophosphate (R01801, EC 2.7.8.5). Catalysed by CDP-diacylglycerol---glycerol-3-phosphate 3-phosphatidyltransferase: MBIO_0726.
- D-Glucose 6-phosphate <=> D-Glucose. ATP + D-Glucose <=> ADP + D-Glucose 6-phosphate (R00299, EC 2.7.1.2). Catalysed by glucokinase: MBIO_0731.
- D-Glucose 6-phosphate <=> D-Fructose 6-phosphate (R00771, EC 5.3.1.9). Catalysed by glucose-6-phosphate isomerase: MBIO_0592.
- Peptide <=> L-Proline. Peptide + H2O <=> L-Proline + Peptide (R00135, EC 3.4.11.5). Catalysed by proline iminopeptidase: MBIO_0620.
- 4-Hydroxy-2-oxoglutarate <=> Glyoxylate. 4-Hydroxy-2-oxoglutarate <=> Pyruvate + Glyoxylate (R00470, EC 4.1.3.42). Catalysed by 2-dehydro-3-deoxyphosphogluconate aldolase / (4S)-4-hydroxy-2-oxoglutarate aldolase: MBIO_0037.
- L-Asparagine <=> L-Aspartate. ATP + L-Aspartate + Ammonia <=> AMP + Diphosphate + L-Asparagine (R00483, EC 6.3.1.1). Catalysed by aspartate--ammonia ligase: MBIO_0263.
- Ethanol <=> Acetaldehyde. Ethanol + NAD+ <=> Acetaldehyde + NADH + H+ (R00754, EC 1.1.1.1). Catalysed by alcohol dehydrogenase, propanol-preferring: MBIO_0880.
- P1,P4-Bis(5'-uridyl) tetraphosphate <=> UTP. P1,P4-Bis(5'-uridyl) tetraphosphate + H2O <=> UTP + UMP (R00969, EC 3.6.1.17). Catalysed by bis(5'-nucleosidyl)-tetraphosphatase: MBIO_0857.
- P1,P4-Bis(5'-guanosyl) tetraphosphate <=> GTP. P1,P4-Bis(5'-guanosyl) tetraphosphate + H2O <=> GTP + GMP (R01232, EC 3.6.1.17). Catalysed by bis(5'-nucleosidyl)-tetraphosphatase: MBIO_0857.
- Imidazole-4-acetaldehyde <=> Imidazole-4-acetate. Imidazole-4-acetaldehyde + NAD+ + H2O <=> Imidazole-4-acetate + NADH + H+ (R04065, EC 1.2.1.3). Catalysed by aldehyde dehydrogenase (NAD+): MBIO_0733.
- Nicotinamide-beta-riboside <=> Nicotinamide. Nicotinamide-beta-riboside + Orthophosphate <=> Nicotinamide + alpha-D-Ribose 1-phosphate (R02294, EC 2.4.2.1). Catalysed by purine-nucleoside phosphorylase: MBIO_0421, MBIO_0773.
- Nicotinamide D-ribonucleotide <=> NAD+. ATP + Nicotinamide D-ribonucleotide <=> Diphosphate + NAD+ (R00137, EC 2.7.7.18). Catalysed by nicotinate-nucleotide adenylyltransferase: MBIO_0214.
- Deoxycytidine <=> Deoxyuridine. Deoxycytidine + H2O <=> Deoxyuridine + Ammonia (R02485, EC 3.5.4.5). Catalysed by cytidine deaminase: MBIO_0128.
- Deoxyuridine <=> dUMP. ATP + Deoxyuridine <=> ADP + dUMP (R02099, EC 2.7.1.21). Catalysed by thymidine kinase: MBIO_0496.
- Deoxyuridine <=> Uracil. Deoxyuridine + Orthophosphate <=> Uracil + 2-Deoxy-D-ribose 1-phosphate (R02484, EC 2.4.2.2, 2.4.2.1). Catalysed by pyrimidine-nucleoside phosphorylase: MBIO_0420; purine-nucleoside phosphorylase: MBIO_0421, MBIO_0773.
- beta-D-Fructose 6-phosphate <=> alpha-D-Glucose 6-phosphate. alpha-D-Glucose 6-phosphate <=> beta-D-Fructose 6-phosphate (R02740, EC 5.3.1.9). Catalysed by glucose-6-phosphate isomerase: MBIO_0592.
- 2-Deoxy-D-ribose 1-phosphate <=> 2-Deoxy-D-ribose 5-phosphate (R02749, EC 5.4.2.7). Catalysed by phosphopentomutase: MBIO_0057.
- 2-Deoxy-D-ribose 5-phosphate <=> D-Glyceraldehyde 3-phosphate. 2-Deoxy-D-ribose 5-phosphate <=> D-Glyceraldehyde 3-phosphate + Acetaldehyde (R01066, EC 4.1.2.4). Catalysed by deoxyribose-phosphate aldolase: MBIO_0419.
- P1,P4-Bis(5'-xanthosyl) tetraphosphate <=> XTP. P1,P4-Bis(5'-xanthosyl) tetraphosphate + H2O <=> XTP + Xanthosine 5'-phosphate (R02805, EC 3.6.1.17). Catalysed by bis(5'-nucleosidyl)-tetraphosphatase: MBIO_0857.
- 4-Trimethylammoniobutanal <=> 4-Trimethylammoniobutanoate. 4-Trimethylammoniobutanal + NAD+ + H2O <=> 4-Trimethylammoniobutanoate + NADH + H+ (R03283, EC 1.2.1.3). Catalysed by aldehyde dehydrogenase (NAD+): MBIO_0733.
- 2',3'-Cyclic AMP <=> 3'-AMP. 2',3'-Cyclic AMP + H2O <=> 3'-AMP (R03537, EC 3.1.4.16). Catalysed by 2',3'-cyclic-nucleotide 2'-phosphodiesterase: MBIO_0830.
- 2',3'-Cyclic UMP <=> 3'-UMP. 2',3'-Cyclic UMP + H2O <=> 3'-UMP (R03538, EC 3.1.4.16). Catalysed by 2',3'-cyclic-nucleotide 2'-phosphodiesterase: MBIO_0830.
- Carbamate <=> Carbamoyl phosphate. ATP + Carbamate <=> ADP + Carbamoyl phosphate (R01395, EC 2.7.2.2). Catalysed by carbamate kinase: MBIO_0439.
- D-Allose 6-phosphate <=> D-Allulose 6-phosphate (R09030, EC 5.3.1.6). Catalysed by ribose 5-phosphate isomerase B: MBIO_0131.
- L-Selenocysteine <=> L-Alanine + Hydrogen selenide. L-Selenocysteine + Reduced acceptor <=> Hydrogen selenide + L-Alanine + Acceptor (R03599, EC 4.4.1.16). Catalysed by cysteine desulfurase / selenocysteine lyase: MBIO_0217.
- Glutaminyl-tRNA <=> L-Glutamyl-tRNA(Gln). Glutaminyl-tRNA + L-Glutamate + Orthophosphate + ADP <=> L-Glutamyl-tRNA(Gln) + L-Glutamine + ATP + H2O (R03905, EC 6.3.5.7). Catalysed by aspartyl-tRNA(Asn)/glutamyl-tRNA(Gln) amidotransferase subunit A: MBIO_0186; aspartyl-tRNA(Asn)/glutamyl-tRNA(Gln) amidotransferase subunit B: MBIO_0187.
- 2',3'-Cyclic CMP <=> 3'-CMP. 2',3'-Cyclic CMP + H2O <=> 3'-CMP (R03929, EC 3.1.4.16). Catalysed by 2',3'-cyclic-nucleotide 2'-phosphodiesterase: MBIO_0830.
- 5-Hydroxyindoleacetaldehyde <=> 5-Hydroxyindoleacetate. 5-Hydroxyindoleacetaldehyde + NAD+ + H2O <=> 5-Hydroxyindoleacetate + H+ + NADH (R04903, EC 1.2.1.3). Catalysed by aldehyde dehydrogenase (NAD+): MBIO_0733.
- L-Selenomethionine <=> Selenomethionyl-tRNA(Met). ATP + L-Selenomethionine + tRNA(Met) <=> AMP + Diphosphate + Selenomethionyl-tRNA(Met) (R04773, EC 6.1.1.10). Catalysed by methionyl-tRNA synthetase: MBIO_0516.
- 2',3'-Cyclic GMP <=> Guanosine 3'-phosphate. 2',3'-Cyclic GMP + H2O <=> Guanosine 3'-phosphate (R05135, EC 3.1.4.16). Catalysed by 2',3'-cyclic-nucleotide 2'-phosphodiesterase: MBIO_0830.
- trans-3-Chloroacrylic acid <=> trans-3-Chloroallyl aldehyde. trans-3-Chloroallyl aldehyde + H2O <=> trans-3-Chloroacrylic acid + 2 H+ (R05237, EC 1.2.1.3). Catalysed by aldehyde dehydrogenase (NAD+): MBIO_0733.
- trans-3-Chloroallyl aldehyde <=> trans-3-Chloro-2-propene-1-ol. trans-3-Chloro-2-propene-1-ol + NAD+ <=> trans-3-Chloroallyl aldehyde + NADH + H+ (R05233, EC 1.1.1.1). Catalysed by alcohol dehydrogenase, propanol-preferring: MBIO_0880.
- cis-3-Chloroacrylic acid <=> cis-3-Chloroallyl aldehyde. cis-3-Chloroallyl aldehyde + H2O <=> cis-3-Chloroacrylic acid + 2 H+ (R05238, EC 1.2.1.3). Catalysed by aldehyde dehydrogenase (NAD+): MBIO_0733.
- cis-3-Chloroallyl aldehyde <=> cis-3-Chloro-2-propene-1-ol. cis-3-Chloro-2-propene-1-ol + NAD+ <=> cis-3-Chloroallyl aldehyde + NADH + H+ (R05234, EC 1.1.1.1). Catalysed by alcohol dehydrogenase, propanol-preferring: MBIO_0880.
- Chloroacetic acid <=> Chloroacetaldehyde. Chloroacetaldehyde + NAD+ + H2O <=> Chloroacetic acid + NADH + H+ (R05286, EC 1.2.1.3). Catalysed by aldehyde dehydrogenase (NAD+): MBIO_0733.
- (R)-Lipoate <=> Lipoyl-AMP. ATP + (R)-Lipoate <=> Diphosphate + Lipoyl-AMP (R07770, EC 6.3.1.20). Catalysed by lipoate---protein ligase: MBIO_0645.
- N-Acetyl-D-galactosamine <=> N-Acetyl-D-galactosamine 6-phosphate. N-Acetyl-D-galactosamine + Protein N(pi)-phospho-L-histidine <=> N-Acetyl-D-galactosamine 6-phosphate + Protein histidine (R08366, EC 2.7.1.-). Catalysed by N-acetylgalactosamine PTS system EIIA component: MBIO_0034; N-acetylgalactosamine PTS system EIIB component: MBIO_0031; N-acetylgalactosamine PTS system EIIC component: MBIO_0032; N-acetylgalactosamine PTS system EIID component: MBIO_0033.
- D-Galactosamine <=> D-Galactosamine 6-phosphate. D-Galactosamine + Protein N(pi)-phospho-L-histidine <=> D-Galactosamine 6-phosphate + Protein histidine (R08367, EC 2.7.1.-). Catalysed by N-acetylgalactosamine PTS system EIIA component: MBIO_0034.
- (R)-Lipoate <=> Enzyme N6-(lipoyl)lysine. ATP + (R)-Lipoate + [Lipoyl-carrier protein]-L-lysine <=> Protein N6-(lipoyl)lysine + AMP + Diphosphate (R11143, EC 6.3.1.20). Catalysed by lipoate---protein ligase: MBIO_0645.
- Acyl-[acyl-carrier protein] <=> Acyl phosphate. Acyl-[acyl-carrier protein] + Orthophosphate <=> Acyl phosphate + Acyl-carrier protein (R12240, EC 2.3.1.274). Catalysed by phosphate acyltransferase: MBIO_0052.
- (R)-Lipoate <=> Lipoylprotein. ATP + (R)-Lipoate + Glycine cleavage system H <=> Lipoylprotein + AMP + Diphosphate (R12433, EC 6.3.1.20). Catalysed by lipoate---protein ligase: MBIO_0645.
- Dihydrolipoate <=> Dihydrolipoyl-AMP. ATP + Dihydrolipoate <=> Dihydrolipoyl-AMP + Diphosphate (R12434). Catalysed by lipoate---protein ligase: MBIO_0645.

Other genes on the map
- MBIO_0303: F-type H+-transporting ATPase subunit a [K02108]
- MBIO_0305: F-type H+-transporting ATPase subunit b [K02109]
- MBIO_0304: F-type H+-transporting ATPase subunit c [K02110]
- MBIO_0307: F-type H+/Na+-transporting ATPase subunit alpha [K02111; EC 7.1.2.2, 7.2.2.1]
- MBIO_0309: F-type H+/Na+-transporting ATPase subunit beta [K02112; EC 7.1.2.2, 7.2.2.1]
- MBIO_0306: F-type H+-transporting ATPase subunit delta [K02113]
- MBIO_0310: F-type H+-transporting ATPase subunit epsilon [K02114]
- MBIO_0308: F-type H+-transporting ATPase subunit gamma [K02115]

Name of this pathway: Metabolic pathways - Mycoplasmopsis fermentans PG18
KEGG pathway mfp01100

Modules complete in this genome
- Glycolysis, core module involving three-carbon compounds (M00002)
- PRPP biosynthesis, ribose-5P => PRPP (M00005)
- Glycolysis (Embden-Meyerhof pathway), glucose => pyruvate (M00001)
- UDP-Glc biosynthesis, Glc => UDP-Glc (M00549)
- F-type ATPase, prokaryotes and chloroplasts (M00157)
- Phosphate acetyltransferase-acetate kinase pathway, acetyl-CoA => acetate (M00579)
- Pyruvate oxidation, pyruvate => acetyl-CoA (M00307)
